Path2Models BMID000000141259: Lysine biosynthesis
Organism: Alicycliphilus denitrificans (strain DSM 14773 / CIP 107495 / K601)
20 reactions and 41 genes.
The model assigns no subsystems; reactions are grouped by the KEGG pathway of their KEGG reaction, so a group may be only a fragment of its pathway. Arrows are two-way because the pipeline did not curate directions.

1. ATP:L-aspartate 4-phosphotransferase (MNXR861_i), EC 2.7.2.4
   ATP + L-aspartate(1-) ⇌ 4-phosphonato-L-aspartic acid(2-) + ADP  (intracellular)
   Genes: Alide2_2314 or MetaCyc_GHU6_2342_MONOMER

2. L-Aspartate-4-semialdehyde:NADP+ oxidoreductase (phosphorylating) (MNXR832_i), EC 1.2.1.11
   H(+) + 4-phosphonato-L-aspartic acid(2-) + NADPH ⇌ L-aspartate 4-semialdehyde + NADP(+) + phosphate  (intracellular)
   Genes: Alide2_1304 or MetaCyc_GHU6_1316_MONOMER

3. L-Homoserine:NAD+ oxidoreductase (MNXR3044_i), EC 1.1.1.3
   H(+) + NADH(2-) + L-aspartate 4-semialdehyde ⇌ L-homoserine zwitterion + NAD(+)  (intracellular)
   Genes: Alide2_0020 or Alide2_1175

4. L-homoserine:NADP+ oxidoreductase (MNXR3045_i), EC 1.1.1.3
   H(+) + L-aspartate 4-semialdehyde + NADPH ⇌ L-homoserine zwitterion + NADP(+)  (intracellular)
   Genes: Alide2_0020 or Alide2_1175 or MetaCyc_GHU6_20_MONOMER or MetaCyc_GHU6_1187_MONOMER

5. 2,3,4,5-Tetrahydrodipicolinate:NADP+ oxidoreductase (MNXR1556_i), EC 1.3.1.26
   H(+) + NADPH + (S)-2,3-dihydrodipicolinate ⇌ (S)-2,3,4,5-tetrahydrodipicolinate(2-) + NADP(+)  (intracellular)
   Genes: Alide2_4473

6. meso-2,6-diaminoheptanedioate:NADP+ oxidoreductase (deaminating) (MNXR7282_i), EC 1.4.1.16
   H2O + NADP(+) + meso-2,6-diaminopimelic acid dizwitterion ⇌ H(+) + NH4(+) + (S)-2-amino-6-oxopimelate + NADPH  (intracellular)
   Genes: Alide2_3439 or MetaCyc_GHU6_3482_MONOMER

7. R04336 (MNXR15641_i), EC 3.5.99.-
   H(+) + H2O + (S)-2,3,4,5-tetrahydrodipicolinate(2-) ⇌ (S)-2-amino-6-oxopimelate  (intracellular)

8. 2,3,4,5-Tetrahydrodipicolinate:NAD+ oxidoreductase (MNXR15595_i), EC 1.3.1.26
   H(+) + NADH(2-) + (S)-2,3-dihydrodipicolinate ⇌ (S)-2,3,4,5-tetrahydrodipicolinate(2-) + NAD(+)  (intracellular)
   Genes: Alide2_4473

9. Succinyl-CoA:2,3,4,5-tetrahydropyridine-2,6-dicarboxylate N-succinyltransferase (MNXR5036_i), EC 2.3.1.117
   H2O + (S)-2,3,4,5-tetrahydrodipicolinate(2-) + succinyl-CoA(5-) ⇌ CoA + L-2-succinylamino-6-oxoheptanedioate(3-)  (intracellular)
   Genes: Alide2_2466

10. N-Succinyl-L-2,6-diaminoheptanedioate:2-oxoglutarate amino-transferase (MNXR32377_i), EC 2.6.1.17
   L-2-succinylamino-6-oxoheptanedioate(3-) + L-glutamate ⇌ N-(3-carboxylatopropionyl)-LL-2,6-diaminopimelate(2-) + 2-oxoglutarate  (intracellular)
   Genes: Alide2_2467 or MetaCyc_GHU6_2498_MONOMER

11. L-2-aminoadipate:2-oxoglutarate aminotransferase (MNXR30562_i), EC 2.6.1.39
   2-oxoglutarate + L-2-aminoadipate ⇌ 2-oxoadipate(2-) + L-glutamate  (intracellular)
   Genes: Alide2_4240

12. LL-2,6-diaminoheptanedioate:2-oxoglutarate aminotransferase (MNXR33992_i), EC 2.6.1.83
   H(+) + H2O + (S)-2,3,4,5-tetrahydrodipicolinate(2-) + L-glutamate ⇌ 2-oxoglutarate + (2S,6S)-2,6-diaminopimelic acid dizwitterion  (intracellular)
   Genes: MetaCyc_GHU6_2498_MONOMER

13. N-Succinyl-LL-2,6-diaminoheptanedioate amidohydrolase (MNXR4792_i), EC 3.5.1.18
   succinate(2-) + (2S,6S)-2,6-diaminopimelic acid dizwitterion ⇌ N-(3-carboxylatopropionyl)-LL-2,6-diaminopimelate(2-) + H2O  (intracellular)
   Genes: Alide2_2464 or MetaCyc_GHU6_2495_MONOMER

14. LL-2,6-Diaminoheptanedioate 2-epimerase (MNXR1432_i), EC 5.1.1.7
   (2S,6S)-2,6-diaminopimelic acid dizwitterion ⇌ meso-2,6-diaminopimelic acid dizwitterion  (intracellular)
   Genes: Alide2_4087 or MetaCyc_GHU6_4138_MONOMER

15. meso-2,6-diaminoheptanedioate carboxy-lyase (L-lysine-forming) (MNXR1430_i), EC 4.1.1.20
   H(+) + meso-2,6-diaminopimelic acid dizwitterion ⇌ CO(2) + L-lysinium(1+)  (intracellular)
   Genes: Alide2_0719 or Alide2_0792 or MetaCyc_GHU6_724_MONOMER or MetaCyc_GHU6_797_MONOMER

16. UDP-N-acetylmuramoyl-L-alanyl-D-glutamate:(L)-meso-2,6-diaminoheptanedioate gamma-ligase (ADP-forming) (MNXR5186_i), EC 6.3.2.13
   H(+) + UDP-N-acetylmuramoyl-L-alanyl-D-gamma-glutamyl-meso-2,6-diaminoheptanedioate(4-) + ADP + phosphate ⇌ ATP + meso-2,6-diaminopimelic acid dizwitterion + UDP-N-acetylmuramoyl-L-alanyl-D-glutamate(4-)  (intracellular)
   Genes: Alide2_4064 or MetaCyc_GHU6_4115_MONOMER

17. L-aspartate-4-semialdehyde hydro-lyase [adding pyruvate and cyclizing; (2S,4S)-4-hydroxy-2,3,4,5-tetrahydrodipicolinate-forming] (MNXR61396_i), EC 4.3.3.-, 4.3.3.7
   pyruvate + L-aspartate 4-semialdehyde ⇌ H(+) + H2O + (4S)-4-hydroxy-2,3,4,5-tetrahydro-(2S)-dipicolinate  (intracellular)
   Genes: Alide2_0982 or Alide2_1182 or Alide2_2619 or Alide2_2900 or Alide2_3785 or MetaCyc_GHU6_990_MONOMER or MetaCyc_GHU6_1194_MONOMER or MetaCyc_GHU6_2650_MONOMER or MetaCyc_GHU6_2932_MONOMER or MetaCyc_GHU6_3832_MONOMER

18. UDP-N-acetylmuramoyl-L-alanyl-D-glutamyl-meso-2,6-diaminoheptanedioate:D-alanyl-D-alanine ligase(ADP-forming) (MNXR5251_i), EC 6.3.2.10, 6.3.2.15
   H(+) + UDP-N-acetylmuramoyl-L-alanyl-D-glutamyl-6-carboxy-L-lysyl-D-alanyl-D-alanine + ADP + phosphate ⇌ UDP-N-acetylmuramoyl-L-alanyl-D-gamma-glutamyl-meso-2,6-diaminoheptanedioate(4-) + ATP + D-alanyl-D-alanine  (intracellular)
   Genes: Alide2_4063 or MetaCyc_GHU6_4114_MONOMER

19. 2-Hydroxybutane-1,2,4-tricarboxylate hydro-lyase (MNXR3441_i), EC 4.2.1.114, 4.2.1.36, 4.2.1.79
   H2O + but-1-ene-1,2,4-tricarboxylate ⇌ (2R)-homocitrate  (intracellular)
   Genes: Alide2_0975 or Alide2_1376 or Alide2_2102

20. Homoisocitrate hydro-lyase (MNXR2911_i), EC 4.2.1.114, 4.2.1.36
   H2O + but-1-ene-1,2,4-tricarboxylate ⇌ (1R,2S)-homoisocitrate  (intracellular)
   Genes: MetaCyc_GHU6_1074_MONOMER